One subsystem of C_symbiosum (DriesClose/Validation-PaRMMoSaHN), a genome-scale metabolic model of an organism or community that the file does not name: 6 reactions and 2 genes.

1. Nicotinate-nucleotide:dimethylbenzimidazole phospho-D-ribosyltransferase, EC 2.4.2.21
   Nicotinate ribonucleotide + Dimethylbenzimidazole <-> H+ + Niacin + alpha-Ribazole 5'-phosphate  (cytosol)
   Genes: NOEMGP_03145

2. alpha-ribazole 5-phosphate phosphatase, EC 3.1.3.73
   H2O + alpha-Ribazole 5'-phosphate -> Phosphate + alpha-Ribazole  (cytosol)

3. Adenosylcobalamin 5'-phosphate synthase, EC 2.7.8.26
   alpha-Ribazole + Adenosylcobinamide-GDP <-> H+ + GMP + Calomide  (cytosol)
   Genes: NOEMGP_03135

4. Nicotinate-nucleotide 5-hydroxybenzimidazole phosphoribosyltransferase, EC 2.4.2.21
   Nicotinate ribonucleotide + 5-hydroxybenzimidazole -> H+ + Niacin + N1-(5-Phospho-alpha-D-ribosyl)-5-hydroxybenzimidazole  (cytosol)
   Genes: NOEMGP_03145

5. adenosylcobinamide-GDP ribazoletransferase, EC 2.7.8.26
   Adenosylcobinamide-GDP + N1-(5-Phospho-alpha-D-ribosyl)-5-hydroxybenzimidazole -> H+ + GMP + Coalpha-[alpha-(5-hydroxybenzimidazolyl)]-Cobeta-adenosylcobamide 5'-phosphate  (cytosol)
   Genes: NOEMGP_03135

6. adenosylcobalamin/?-ribazole phosphatase, EC 3.1.3.73
   H2O + Coalpha-[alpha-(5-hydroxybenzimidazolyl)]-Cobeta-adenosylcobamide 5'-phosphate -> Phosphate + Coalpha-[alpha-(5-hydroxybenzimidazolyl)]-Cobeta-adenosylcobamide  (cytosol)

Genes: NOEMGP_03145, NOEMGP_03135

Subsystem: 5-methoxy-6-methylbenzimidazolyl adenosylcobamide biosynthesis from adenosylcobinamide-GDP